One subsystem of Lactobacillus plantarum WCFS1 (zimmmermann-kogadeeva-group/GEMsembler), a genome-scale metabolic model of Lactiplantibacillus plantarum WCFS1: 3 reactions and 5 genes.
The model file names no subsystems; reactions are grouped by the subsystem or pathway that their identifiers have in BiGG, VMH, KEGG or MetaCyc, so a group may be only a fragment of its pathway.

reaction | equation | compartment | EC | gene rule | PMID
adenylate kinase (Inorganic triphosphate) | AMP + triphosphate(5-) <=> ADP + Diphosphate | cytoplasm | 2.7.4.3 | 220668.9.peg.892 | -
Phosphoribosylaminoimidazole carboxylase | 5-amino-1-(5-phospho-D-ribosyl)imidazole + ATP + Bicarbonate => 5-amino-1-(5-phospho-D-ribosyl)imidazole-4-carboxylate + ADP + H+ + phosphate | cytoplasm | 4.1.1.21 | 220668.9.2283_9.peg or 220668.9.2284_22.peg or 220668.9.964_9.peg | -
CTP Synthase (NH3) | ATP + Ammonium + UTP => ADP + CTP + 2 H+ + phosphate | cytoplasm | 6.3.4.2 | 220668.9.peg.395 | -

Subsystem: Nucleotide Metabolism